Pathway: Non-homologous end-joining - Nocardioides sp. LMS-CY
KEGG pathway nocl03450
Organism: Nocardioides sp. LMS-CY (Prokaryotes > Bacteria > Actinomycetota > Nocardioides)
Genes are placed on KEGG's reference pathway by orthology. The organism may not use every step.
Only part of this genome's gene assignments is listed here.
Class: Genetic Information Processing > Replication and repair

Genes
- ligD (KM427_07390): non-homologous end-joining DNA ligase [K01971; EC 6.5.1.1]
